Path2Models BMID000000141482: Selenocompound metabolism
Organism: Chlamydia trachomatis (strain L2c)
5 reactions and 3 genes.
The model assigns no subsystems; reactions are grouped by the KEGG pathway of their KEGG reaction, so a group may be only a fragment of its pathway. Arrows are two-way because the pipeline did not curate directions.

reaction | equation | compartment | EC | gene rule | PMID
MNXR15372_i: Hydrogen selenide:NADP+ oxidoreductase | 2 H(+) + 3 H2O + 3 NADP(+) + hydrogen selenide <=> 5 H(+) + selenous acid + 3 NADPH | intracellular | 1.8.1.2, 1.8.1.9 | CTL2C_606 | -
MNXR59708_i: Selenomethionine:tRNAMet ligase (AMP-forming) | diphosphate(3-) + AMP + Sem-tRNA(Met) <=> L-selenomethionine + ATP + tRNA(Met) | intracellular | 6.1.1.10 | CTL2C_184 | -
MNXR57189_i: L-selenocysteine selenide-lyase (L-alanine-forming) | H(+) + L-alanine zwitterion + an oxidized electron acceptor + hydrogen selenide <=> AH2 + L-selenocysteine zwitterion | intracellular | 4.4.1.16 | CTL2C_351 | -
MNXR61123_i: Se-methyl-L-selenocysteine methaneselenol-lyase (deaminating; pyruvate-forming) | H2O + Se-methyl-L-selenocysteine zwitterion <=> NH4(+) + pyruvate + methylselenol | intracellular | 4.4.1.16 | CTL2C_351 | -
MNXR61128_i: methaneselenol:NADP+ oxidoreductase | 2 H2O + 2 NADP(+) + methylselenol <=> 2 H(+) + Methylselenic acid + 2 NADPH | intracellular | 1.8.1.9 | CTL2C_606 | -